aerobic respiration I (cytochrome c) in Isoalcanivorax pacificus
Subsystem of Alcanivorax-pacificus (paromita98/RECONSTRUCTION-OF-GENOME-SCALE-METABOLIC-MODEL), a genome-scale metabolic model of Isoalcanivorax pacificus. It holds 24 reactions and 16 genes.

- 5 H+ [cytosol] + NADH [cytosol] + Ubiquinone-8 [cytosol] <-> NAD [cytosol] + 4 H+ [extracellular space] + Ubiquinol-8 [cytosol]. NADH dehydrogenase (ubiquinone-8 & 3 protons) (periplasm) (EC 7.1.1.2, 1.6.5.3), encoded by NZ_CP004387_1_2672573_2674123.
- H+ + NADH + Ubiquinone-8 -> NAD + Ubiquinol-8 in the cytosol. dihydronicotinamide adenine dinucleotide-coenzyme Q reductase (EC 7.1.1.2, 1.6.5.3), encoded by NZ_CP004387_1_2672573_2674123.
- H+ + NADH + Ubiquinone-6 -> NAD + Ubiquinol-6 in the cytosol. Complex I dehydrogenase (EC 7.1.1.2, 1.6.5.3), encoded by NZ_CP004387_1_2672573_2674123.
- 2 Cytochrome c3+ [extracellular space] + Ubiquinol-8 [extracellular space] -> 2 H+ [cytosol] + 2 Cytochrome c2+ [extracellular space] + Ubiquinone-8 [extracellular space]. ubiquinol---cytochrome-c reductase (EC 7.1.1.8, 1.10.2.2), encoded by NZ_CP004387_1_1003166_1004425.
- 5 H+ [cytosol] + NADH [cytosol] + methylmenaquinone 7 [cytosol] <-> NAD [cytosol] + 4 H+ [extracellular space] + methymenaquinol 7 [cytosol]. NADH dehydrogenase (methylmenaquinone-7 & 4 protons) (EC 7.1.1.2, 1.6.5.3), encoded by NZ_CP004387_1_2672573_2674123.
- 4 H+ + O2 + 4 Cytochrome c2+ -> 2 H2O + 4 Cytochrome c3+ in the cytosol. Ferrocytochrome-c:oxygen oxidoreductase (EC 1.9.3.1), encoded by (NZ_CP004387_1_3044292_3045878 or NZ_CP004387_1_3335259_3333538 or NZ_CP004387_1_4096018_4098015 or NZ_CP004387_1_520899_519472) and NZ_CP004387_1_3046533_3047348.
- 2 Cytochrome c3+ + QH2 -> 2 H+ + 2 Cytochrome c2+ + Q in the cytosol. Ubiquinol:ferricytochrome-c oxidoreductase (EC 7.1.1.8, 1.10.2.2), encoded by NZ_CP004387_1_1003166_1004425.
- H+ [cytosol] + 2 Cytochrome c3+ [cytosol] + mql7 [cytosol] <-> 2 Cytochrome c2+ [cytosol] + 3 H+ [extracellular space] + Menaquinone 7 [cytosol]. cytochrome-c reductase (menaquinol 7: 3 protons) (EC 7.1.1.8, 1.10.2.2), encoded by NZ_CP004387_1_1003166_1004425.
- H+ + NADH + Menaquinone 7 -> NAD + mql7 in the cytosol. quinone reductase (EC 7.1.1.2, 1.6.5.3), encoded by NZ_CP004387_1_2672573_2674123 or NZ_CP004387_1_3885509_3886102.
- 5 H+ [cytosol] + NADH [cytosol] + Menaquinone 7 [cytosol] -> NAD [cytosol] + 4 H+ [extracellular space] + mql7 [cytosol]. NADH dehydrogenase (menaquinone-7 & 4 protons) (EC 7.1.1.2, 1.6.5.3), encoded by NZ_CP004387_1_2672573_2674123.
- H+ + NADH + Q -> NAD + QH2 in the cytosol. NADH:ubiquinone oxidoreductase (EC 7.1.1.2, 1.6.5.3), encoded by (NZ_CP004387_1_2237000_2235786 and NZ_CP004387_1_2237654_2237043 and NZ_CP004387_1_2238341_2237721 and NZ_CP004387_1_2239140_2238376 and NZ_CP004387_1_2240390_2239161 and NZ_CP004387_1_2241739_2240396) or NZ_CP004387_1_2672573_2674123.
- 2 Cytochrome c3+ [cytosol] + Ubiquinol-8 [cytosol] -> 2 Cytochrome c2+ [cytosol] + 2 H+ [extracellular space] + Ubiquinone-8 [cytosol]. cytochrome-c reductase (ubiquinol8: 4 protons translocated) (EC 7.1.1.8, 1.10.2.2), encoded by NZ_CP004387_1_1003166_1004425.
- Fumarate + Menaquinol 8 -> Succinate + Menaquinone 8 in the cytosol. fumarate reductase (EC 1.3.5.1), encoded by NZ_CP004387_1_1780771_1782543 or NZ_CP004387_1_1782562_1783269.
- Succinate + Ubiquinone-8 -> Fumarate + Ubiquinol-8 in the cytosol. fumarate reductase complex (i.e. FRD, involved in anaerobic respiration, repressed in aerobic respiration) (EC 1.3.5.1), encoded by NZ_CP004387_1_1780771_1782543 or NZ_CP004387_1_1782562_1783269.
- Fumarate + 2-Demethylmenaquinol 8 -> Succinate + 2-Demethylmenaquinone 8 in the cytosol. fumarate reductase (EC 1.3.5.1), encoded by NZ_CP004387_1_1780771_1782543 or NZ_CP004387_1_1782562_1783269.
- Succinate + Ubiquinone-6 -> Fumarate + Ubiquinol-6 in the cytosol. Succinic dehydrogenase (EC 1.3.5.1), encoded by NZ_CP004387_1_1780771_1782543 or NZ_CP004387_1_1782562_1783269.
- Fumarate [cytosol] + mql7 [extracellular space] <-> Succinate [cytosol] + Menaquinone 7 [extracellular space]. succinate dehydrogenase (menaquinol 7:0 proton) (EC 1.3.5.1), encoded by NZ_CP004387_1_1780771_1782543 or NZ_CP004387_1_1782562_1783269.
- Fumarate [cytosol] + methymenaquinol 7 [extracellular space] -> Succinate [cytosol] + methylmenaquinone 7 [extracellular space]. succinate dehydrogenase (methylmenaquinol 7: 0proton) (EC 1.3.5.1), encoded by NZ_CP004387_1_1780771_1782543 or NZ_CP004387_1_1782562_1783269.
- H+ + NADH + 2-Demethylmenaquinone 8 -> NAD + 2-Demethylmenaquinol 8 in the cytosol. quinone reductase (EC 7.1.1.2, 1.6.5.3), encoded by NZ_CP004387_1_2672573_2674123 or NZ_CP004387_1_3885509_3886102.
- NAD [cytosol] + 3 H+ [extracellular space] + 2-Demethylmenaquinol 8 [cytosol] -> 4 H+ [cytosol] + NADH [cytosol] + 2-Demethylmenaquinone 8 [cytosol]. NADH dehydrogenase (demethylmenaquinone-8 & 3 protons) (periplasm) (EC 7.1.1.2, 1.6.5.3), encoded by NZ_CP004387_1_2672573_2674123.
- 3.8 H+ [cytosol] + NADH [cytosol] + 2-Demethylmenaquinone 8 [cytosol] -> NAD [cytosol] + 2.8 H+ [extracellular space] + 2-Demethylmenaquinol 8 [cytosol]. NADH dehydrogenase (demethylmenaquinone-8 & 2.8 protons) (EC 7.1.1.2, 1.6.5.3), encoded by NZ_CP004387_1_2672573_2674123.
- H+ + NADH + Menaquinone 8 -> NAD + Menaquinol 8 in the cytosol. NADH dehydrogenase (menaquinone-8 & 0 protons) (EC 7.1.1.2, 1.6.5.3), encoded by NZ_CP004387_1_2672573_2674123.
- NAD [cytosol] + 3 H+ [extracellular space] + Menaquinol 8 [cytosol] -> 4 H+ [cytosol] + NADH [cytosol] + Menaquinone 8 [cytosol]. NADH dehydrogenase (menaquinone-8 & 3 protons) (periplasm) (EC 7.1.1.2, 1.6.5.3), encoded by NZ_CP004387_1_2672573_2674123.
- 3 H+ [cytosol] + NADH [cytosol] + Menaquinone 8 [cytosol] -> NAD [cytosol] + 2 H+ [extracellular space] + Menaquinol 8 [cytosol]. NADH dehydrogenase (menaquinone-8 & 2 protons) (EC 7.1.1.2, 1.6.5.3), encoded by NZ_CP004387_1_2672573_2674123.